Cardiolipin Biosynthesis CL(8:0/16:0/i-18:0/25:0) (SMP0234575)

Organism: Homo sapiens
Category: Metabolite Pathway / Metabolic

Reactions among these elements
1. Dihydroxyacetone phosphate + NADH => Glycerol 3-phosphate + NAD; catalysed by Glycerol-3-phosphate dehydrogenase [NAD(+)], cytoplasmic (GPD1)
2. Octanoyl-CoA + Glycerol 3-phosphate => Coenzyme A + LysoPA(8:0/0:0); catalysed by Glycerol-3-phosphate acyltransferase (GPAM)

Proteins
Glycerol-3-phosphate dehydrogenase [NAD(+)], cytoplasmic (GPD1, P21695); 1-Acyl-sn-glycerol-3-phosphate acyltransferase epsilon (AGPAT5, Q9NUQ2); Phosphatidate cytidylyltransferase 2 (CDS2, O95674); CDP-diacylglycerol--glycerol-3-phosphate 3-phosphatidyltransferase, mitochondrial (PGS1, Q32NB8); Phosphatidylglycerophosphatase and protein-tyrosine phosphatase 1 (PTPMT1, Q8WUK0); Cardiolipin synthase (CRLS1, Q9UJA2); Glycerol-3-phosphate acyltransferase

Genes in the diagram
GPAM

Metabolites
Coenzyme A; Cytidine monophosphate; Cytidine triphosphate; Dihydroxyacetone phosphate; Glycerol 3-phosphate; Hydrogen Ion; LysoPA(8:0/0:0); NAD; NADH; Octanoyl-CoA; PA(8:0/16:0); PG(16:0/16:0); Phosphate; Pyrophosphate; Water

Description
Cardiolipin (CL) is an important component of the inner mitochondrial membrane where it constitutes about 20% of the total lipid composition. It is essential for the optimal function of numerous enzymes that are involved in mitochondrial energy metabolism (Wikipedia). Cardiolipin biosynthesis occurs mainly in the mitochondria, but there also exists an alternative synthesis route for CDP-diacylglycerol that takes place in the endoplasmic reticulum. This second route may supplement this pathway. All membrane-localized enzymes are coloured dark green in the image. First, dihydroxyacetone phosphate (or glycerone phosphate) from glycolysis is used by the cytosolic enzyme glycerol-3-phosphate dehydrogenase [NAD(+)] to synthesize sn-glycerol 3-phosphate. Second, the mitochondrial outer membrane enzyme glycerol-3-phosphate acyltransferase esterifies an acyl-group to the sn-1 position of sn-glycerol 3-phosphate to form 1-acyl-sn-glycerol 3-phosphate (lysophosphatidic acid or LPA). Third, the enzyme 1-acyl-sn-glycerol-3-phosphate acyltransferase converts LPA into phosphatidic acid (PA or 1,2-diacyl-sn-glycerol 3-phosphate) by esterifying an acyl-group to the sn-2 position of the glycerol backbone. PA is then transferred to the inner mitochondrial membrane to continue cardiolipin synthesis. Fourth, magnesium-dependent phosphatidate cytidylyltransferase catalyzes the conversion of PA into CDP-diacylglycerol. Fifth, CDP-diacylglycerol--glycerol-3-phosphate 3-phosphatidyltransferase synthesizes phosphatidylglycerophosphate (PGP). Sixth, phosphatidylglycerophosphatase and protein-tyrosine phosphatase dephosphorylates PGP to form phosphatidylglycerol (PG). Last, cardiolipin synthase catalyzes the synthesis of cardiolipin by transferring a phosphatidyl group from a second CDP-diacylglycerol to PG. It requires a divalent metal cation cofactor.

References
PMID 16678169, PMID 21173190, PMID 22409430, PMID 18238778, PMID 24549054, PMID 7772607, PMID 14702039, PMID 17974005